Valine, leucine and isoleucine biosynthesis in an organism or community that the file does not name
Subsystem of model_acaldus_new (ruirnunes/MicrobialCommunity), a genome-scale metabolic model of an organism or community that the file does not name. It holds 18 reactions and 12 genes.

1. (S)-2-Acetolactate + CO2 <=> 2 Pyruvate, EC 2.2.1.6
   (S)-2-Acetolactate + CO2 <=> 2 Pyruvate  (inside)
   Genes: AEK58413 or AEK58414
   KEGG R00226

2. Pyruvate + 2-Oxobutanoate <=> (S)-2-Aceto-2-hydroxybutanoate + CO2, EC 2.2.1.6
   2-Oxobutanoate + Pyruvate <=> (S)-2-Aceto-2-hydroxybutanoate + CO2  (inside)
   Genes: AEK58413 or AEK58414
   KEGG R08648

3. (S)-2-Aceto-2-hydroxybutanoate <=> (R)-3-Hydroxy-3-methyl-2-oxopentanoate, EC 1.1.1.86, 5.4.99.3
   (S)-2-Aceto-2-hydroxybutanoate <=> (R)-3-Hydroxy-3-methyl-2-oxopentanoate  (inside)
   Genes: AEK58412
   KEGG R05069

4. (R)-2,3-Dihydroxy-3-methylpentanoate + NADP+ <=> (R)-3-Hydroxy-3-methyl-2-oxopentanoate + NADPH + H+, EC 1.1.1.86
   (R)-2,3-Dihydroxy-3-methylpentanoate + NADP+ <=> H+ + (R)-3-Hydroxy-3-methyl-2-oxopentanoate + NADPH  (inside)
   Genes: AEK58412
   KEGG R05068

5. alpha-Isopropylmalate + CoA <=> Acetyl-CoA + 3-Methyl-2-oxobutanoic acid + H2O, EC 2.3.3.13
   alpha-Isopropylmalate + CoA <=> H2O + 3-Methyl-2-oxobutanoic acid + Acetyl-CoA  (inside)
   Genes: AEK59051
   KEGG R01213

6. L-Valine + 2-Oxoglutarate <=> 3-Methyl-2-oxobutanoic acid + L-Glutamate, EC 2.6.1.42, 2.6.1.6
   2-Oxoglutarate + L-Valine <=> L-Glutamate + 3-Methyl-2-oxobutanoic acid  (inside)
   Genes: AEK58620
   KEGG R01214

7. L-Leucine + 2-Oxoglutarate <=> 4-Methyl-2-oxopentanoate + L-Glutamate, EC 2.6.1.42, 2.6.1.67, 2.6.1.6
   L-Leucine + 2-Oxoglutarate <=> L-Glutamate + 4-Methyl-2-oxopentanoate  (inside)
   Genes: AEK58620
   KEGG R01090

8. L-Isoleucine + 2-Oxoglutarate <=> (S)-3-Methyl-2-oxopentanoic acid + L-Glutamate, EC 2.6.1.42
   L-Isoleucine + 2-Oxoglutarate <=> L-Glutamate + (S)-3-Methyl-2-oxopentanoic acid  (inside)
   Genes: AEK58620
   KEGG R02199

9. (R)-2,3-Dihydroxy-3-methylpentanoate <=> (S)-3-Methyl-2-oxopentanoic acid + H2O, EC 4.2.1.9
   (R)-2,3-Dihydroxy-3-methylpentanoate <=> H2O + (S)-3-Methyl-2-oxopentanoic acid  (inside)
   Genes: AEK57693 or AEK57465
   KEGG R05070

10. 4-Methyl-2-oxopentanoate + CO2 <=> (2S)-2-Isopropyl-3-oxosuccinate, EC 1.1.1.85
   4-Methyl-2-oxopentanoate + CO2 <=> (2S)-2-Isopropyl-3-oxosuccinate  (inside)
   Genes: AEK58825
   KEGG R01652

11. (2R,3S)-3-Isopropylmalate + NAD+ <=> (2S)-2-Isopropyl-3-oxosuccinate + NADH + H+, EC 1.1.1.85
   NAD+ + (2R,3S)-3-Isopropylmalate <=> H+ + NADH + (2S)-2-Isopropyl-3-oxosuccinate  (inside)
   Genes: AEK58825
   KEGG R04426

12. (R)-2,3-Dihydroxy-3-methylbutanoate <=> 3-Methyl-2-oxobutanoic acid + H2O, EC 4.2.1.9
   (R)-2,3-Dihydroxy-3-methylbutanoate <=> H2O + 3-Methyl-2-oxobutanoic acid  (inside)
   Genes: AEK57465 or AEK57693
   KEGG R04441

13. (R)-2,3-Dihydroxy-3-methylbutanoate + NADP+ <=> 3-Hydroxy-3-methyl-2-oxobutanoic acid + NADPH + H+, EC 1.1.1.86
   NADP+ + (R)-2,3-Dihydroxy-3-methylbutanoate <=> H+ + NADPH + 3-Hydroxy-3-methyl-2-oxobutanoic acid  (inside)
   Genes: AEK58412
   KEGG R04440

14. (S)-2-Acetolactate <=> 3-Hydroxy-3-methyl-2-oxobutanoic acid, EC 1.1.1.86, 5.4.99.3
   (S)-2-Acetolactate <=> 3-Hydroxy-3-methyl-2-oxobutanoic acid  (inside)
   Genes: AEK58412
   KEGG R05071

15. L-Threonine <=> 2-Oxobutanoate + Ammonia, EC 4.3.1.19
   L-Threonine <=> 2-Oxobutanoate + Ammonia  (inside)
   Genes: AEK57967
   KEGG R00996

16. 2-Oxobutanoate + CO2 + NADH + H+ <=> D-erythro-3-Methylmalate + NAD+, EC 1.1.1.85
   2-Oxobutanoate + H+ + NADH + CO2 <=> D-erythro-3-Methylmalate + NAD+  (inside)
   Genes: AEK58825
   KEGG R00994

17. alpha-Isopropylmalate <=> 2-Isopropylmaleate + H2O, EC 4.2.1.33
   alpha-Isopropylmalate <=> H2O + 2-Isopropylmaleate  (inside)
   Genes: AEK59089 or AEK57289 or AEK57291
   KEGG R03968

18. (2R,3S)-3-Isopropylmalate <=> 2-Isopropylmaleate + H2O, EC 4.2.1.33
   (2R,3S)-3-Isopropylmalate <=> H2O + 2-Isopropylmaleate  (inside)
   Genes: AEK59089 or AEK57291 or AEK57289
   KEGG R04001

Genes: AEK58413, AEK58414, AEK59051, AEK58620, AEK58825, AEK57465, AEK57693, AEK58412, AEK57967, AEK59089, AEK57289, AEK57291